One subsystem of Path2Models BMID000000142746, a genome-scale metabolic model of Pseudomonas aeruginosa DK2: 3 reactions and 3 genes.
The model assigns no subsystems; reactions are grouped by the KEGG pathway of their KEGG reaction, so a group may be only a fragment of its pathway. Arrows are two-way because the pipeline did not curate directions.

1. ATP:D-glucose 6-phosphotransferase, EC 2.7.1.1, 2.7.1.2
   H(+) + beta-D-glucose 6-phosphate(2-) + ADP <=> ATP + D-glucopyranose  (intracellular)
   Genes: PADK2_08365

2. FMNH2:NADP+ oxidoreductase, EC 1.5.1.-, 1.5.1.29, 1.5.1.38, 1.5.1.39
   2 H(+) + flavin mononucleotide + NADPH <=> FMNH2 + NADP(+)  (intracellular)
   Genes: PADK2_07030 or PADK2_13485

3. FMNH2:NAD+ oxidoreductase, EC 1.5.1.-, 1.5.1.29, 1.5.1.39, 1.5.1.41, 1.5.1.42
   2 H(+) + NADH(2-) + flavin mononucleotide <=> FMNH2 + NAD(+)  (intracellular)
   Genes: PADK2_07030 or PADK2_13485

Subsystem: Butirosin and neomycin biosynthesis